One subsystem of The Consensus Genome-Scale Metabolic Model of Yeast (SysBioChalmers/MESBcourse), a genome-scale metabolic model of an organism or community that the file does not name: 36 reactions and 15 genes.

1. acetyl-CoA C-acetyltransferase, EC 2.3.1.9
   2 acetyl-CoA <=> acetoacetyl-CoA + CoA  (cytoplasm)
   Genes: COBRAProtein843 [ERG10]

2. hydroxymethylglutaryl CoA synthase, EC 2.3.3.10
   acetoacetyl-CoA + acetyl-CoA + H2O => 3-hydroxy-3-methylglutaryl-CoA + CoA + H+  (cytoplasm)
   Genes: COBRAProtein666 [ERG13]

3. hydroxymethylglutaryl CoA reductase, EC 1.1.1.34
   3-hydroxy-3-methylglutaryl-CoA + 2 H+ + 2 NADPH => (R)-mevalonate + CoA + 2 NADP(+)  (cytoplasm)
   Genes: COBRAProtein648 [HMG2] or COBRAProtein658 [HMG1]

4. mevalonate kinase (atp), EC 2.7.1.36
   (R)-mevalonate + ATP => (R)-5-phosphomevalonic acid + ADP + H+  (cytoplasm)
   Genes: COBRAProtein693 [ERG12]

5. phosphomevalonate kinase, EC 2.7.4.2
   (R)-5-phosphomevalonic acid + ATP => (R)-5-diphosphomevalonic acid + ADP  (cytoplasm)
   Genes: COBRAProtein695 [ERG8]

6. mevalonate pyrophoshate decarboxylase, EC 4.1.1.33
   (R)-5-diphosphomevalonic acid + ATP => ADP + CO2 + isopentenyl diphosphate + phosphate  (cytoplasm)
   Genes: COBRAProtein756 [MVD1]

7. dimethylallyltranstransferase, EC 2.5.1.1, 2.5.1.10
   isopentenyl diphosphate + prenyl diphosphate(3-) => diphosphate + geranyl diphosphate  (cytoplasm)
   Genes: COBRAProtein481 [ERG20]

8. geranyltranstransferase, EC 2.5.1.1, 2.5.1.10
   geranyl diphosphate + isopentenyl diphosphate => farnesyl diphosphate + diphosphate  (cytoplasm)
   Genes: COBRAProtein481 [ERG20]

9. farnesyltranstransferase, EC 2.5.1.-, 2.5.1.1, 2.5.1.10, 2.5.1.29
   farnesyl diphosphate + isopentenyl diphosphate => geranylgeranyl diphosphate + diphosphate  (cytoplasm)
   Genes: COBRAProtein850 [BTS1]
   Evidence: PMID 7665600

10. isopentenyl-diphosphate D-isomerase, EC 5.3.3.2
   isopentenyl diphosphate <=> prenyl diphosphate(3-)  (cytoplasm)
   Genes: COBRAProtein859 [IDI1]

11. mevalonate kinase (ctp), EC 2.7.1.36
   (R)-mevalonate + CTP => (R)-5-phosphomevalonic acid + CDP + H+  (cytoplasm)
   Genes: COBRAProtein693 [ERG12]

12. mevalonate kinase (gtp), EC 2.7.1.36
   (R)-mevalonate + GTP => (R)-5-phosphomevalonic acid + GDP + H+  (cytoplasm)
   Genes: COBRAProtein693 [ERG12]

13. mevalonate kinase (UTP), EC 2.7.1.36
   (R)-mevalonate + UTP => (R)-5-phosphomevalonic acid + H+ + UDP  (cytoplasm)
   Genes: COBRAProtein693 [ERG12]

14. acetyl-CoA C-acetyltransferase, EC 2.3.1.9
   2 acetyl-CoA <=> acetoacetyl-CoA + CoA  (mitochondrion)
   Genes: COBRAProtein843 [ERG10]

15. hydroxymethylglutaryl CoA synthase, EC 2.3.3.10
   acetoacetyl-CoA + acetyl-CoA + H2O => 3-hydroxy-3-methylglutaryl-CoA + CoA + H+  (mitochondrion)
   Genes: COBRAProtein666 [ERG13]

16. CAAX farnesyltransferase, EC 2.5.1.58
   4-hydroxybenzoate + nonaprenyl diphosphate <=> diphosphate + 2 H+ + nonaprenyl 4-hydroxybenzoate  (cytoplasm)
   Genes: COBRAProtein136 [RAM1] and COBRAProtein523 [RAM2]
   Evidence: PMID 1763050

17. cis-prenyltransferase step 01, EC 2.5.1.87
   farnesyl diphosphate + isopentenyl diphosphate => diphosphate + geranylgeranyl diphosphate  (lipid particle)
   Genes: COBRAProtein32 [RER2] or COBRAProtein680 [SRT1]
   Evidence: PMID 12702274

18. cis-prenyltransferase step 02, EC 2.5.1.87
   geranylgeranyl diphosphate + isopentenyl diphosphate => diphosphate + pentaprenyl diphosphate  (lipid particle)
   Genes: COBRAProtein32 [RER2] or COBRAProtein680 [SRT1]
   Evidence: PMID 12702274

19. cis-prenyltransferase step 03, EC 2.5.1.87
   isopentenyl diphosphate + pentaprenyl diphosphate => diphosphate + hexaprenyl diphosphate  (lipid particle)
   Genes: COBRAProtein32 [RER2] or COBRAProtein680 [SRT1]
   Evidence: PMID 12702274

20. cis-prenyltransferase step 04, EC 2.5.1.87
   hexaprenyl diphosphate + isopentenyl diphosphate => diphosphate + heptaprenyl diphosphate  (lipid particle)
   Genes: COBRAProtein32 [RER2] or COBRAProtein680 [SRT1]
   Evidence: PMID 12702274

21. cis-prenyltransferase step 05, EC 2.5.1.87
   heptaprenyl diphosphate + isopentenyl diphosphate => diphosphate + octaprenyl diphosphate  (lipid particle)
   Genes: COBRAProtein32 [RER2] or COBRAProtein680 [SRT1]
   Evidence: PMID 12702274

22. cis-prenyltransferase step 06, EC 2.5.1.87
   isopentenyl diphosphate + octaprenyl diphosphate => diphosphate + nonaprenyl diphosphate  (lipid particle)
   Genes: COBRAProtein32 [RER2] or COBRAProtein680 [SRT1]
   Evidence: PMID 12702274

23. cis-prenyltransferase step 07, EC 2.5.1.87
   isopentenyl diphosphate + nonaprenyl diphosphate => decaprenyl diphosphate + diphosphate  (lipid particle)
   Genes: COBRAProtein32 [RER2] or COBRAProtein680 [SRT1]
   Evidence: PMID 12702274

24. cis-prenyltransferase step 08, EC 2.5.1.87
   decaprenyl diphosphate + isopentenyl diphosphate => diphosphate + undecaprenyl diphosphate  (lipid particle)
   Genes: COBRAProtein32 [RER2] or COBRAProtein680 [SRT1]
   Evidence: PMID 12702274

25. cis-prenyltransferase step 09, EC 2.5.1.87
   isopentenyl diphosphate + undecaprenyl diphosphate => diphosphate + dodecaprenyl diphosphate  (lipid particle)
   Genes: COBRAProtein32 [RER2] or COBRAProtein680 [SRT1]
   Evidence: PMID 12702274

26. cis-prenyltransferase step 10, EC 2.5.1.87
   dodecaprenyl diphosphate + isopentenyl diphosphate => diphosphate + tridecaprenyl diphosphate  (lipid particle)
   Genes: COBRAProtein32 [RER2] or COBRAProtein680 [SRT1]
   Evidence: PMID 12702274

27. cis-prenyltransferase step 11, EC 2.5.1.87
   isopentenyl diphosphate + tridecaprenyl diphosphate => diphosphate + tetradecaprenyl diphosphate  (lipid particle)
   Genes: COBRAProtein32 [RER2] or COBRAProtein680 [SRT1]
   Evidence: PMID 12702274

28. cis-prenyltransferase step 12, EC 2.5.1.87
   isopentenyl diphosphate + tetradecaprenyl diphosphate => diphosphate + pentadecaprenyl diphosphate  (lipid particle)
   Genes: COBRAProtein32 [RER2] or COBRAProtein680 [SRT1]
   Evidence: PMID 12702274

29. cis-prenyltransferase step 13, EC 2.5.1.87
   isopentenyl diphosphate + pentadecaprenyl diphosphate => diphosphate + hexadecaprenyl diphosphate  (lipid particle)
   Genes: COBRAProtein32 [RER2] or COBRAProtein680 [SRT1]
   Evidence: PMID 12702274

30. cis-prenyltransferase step 14, EC 2.5.1.87
   hexadecaprenyl diphosphate + isopentenyl diphosphate <=> diphosphate + heptadecaprenyl diphosphate  (lipid particle)
   Genes: COBRAProtein32 [RER2] or COBRAProtein680 [SRT1]
   Evidence: PMID 12702274

31. cis-prenyltransferase step 15, EC 2.5.1.87
   heptadecaprenyl diphosphate + isopentenyl diphosphate <=> diphosphate + octadecaprenyl diphosphate  (lipid particle)
   Genes: COBRAProtein32 [RER2] or COBRAProtein680 [SRT1]
   Evidence: PMID 12702274

32. cis-prenyltransferase step 16, EC 2.5.1.87
   isopentenyl diphosphate + octadecaprenyl diphosphate => diphosphate + nonadecaprenyl diphosphate  (lipid particle)
   Genes: COBRAProtein32 [RER2] or COBRAProtein680 [SRT1]
   Evidence: PMID 12702274

33. cis-prenyltransferase step 17, EC 2.5.1.87
   isopentenyl diphosphate + nonadecaprenyl diphosphate => diphosphate + icosaprenyl diphosphate  (lipid particle)
   Genes: COBRAProtein32 [RER2] or COBRAProtein680 [SRT1]
   Evidence: PMID 12702274

34. cis-prenyltransferase step 18, EC 2.5.1.87
   icosaprenyl diphosphate + isopentenyl diphosphate => diphosphate + henicosaprenyl diphosphate  (lipid particle)
   Genes: COBRAProtein32 [RER2] or COBRAProtein680 [SRT1]
   Evidence: PMID 12702274

35. cis-prenyltransferase step 19, EC 2.5.1.87
   henicosaprenyl diphosphate + isopentenyl diphosphate => diphosphate + docosaprenyl diphosphate  (lipid particle)
   Genes: COBRAProtein32 [RER2] or COBRAProtein680 [SRT1]
   Evidence: PMID 12702274

36. trans-pentaprenyltranstransferase, EC 2.5.1.-
   isopentenyl diphosphate + pentaprenyl diphosphate => diphosphate + hexaprenyl diphosphate  (mitochondrion)
   Genes: COBRAProtein33 [COQ1]
   Evidence: PMID 2198286

Subsystem: Terpenoid backbone biosynthesis